Folate biosynthesis in Lactiplantibacillus plantarum
Subsystem of Lactobacillus plantarum strain Nizo2814 (Tjmoutinho/Lactobacillus), a genome-scale metabolic model of Lactiplantibacillus plantarum. It holds 10 reactions and 8 genes.
The model file names no subsystems; reactions are grouped by the subsystem or pathway that their identifiers have in BiGG, VMH, KEGG or MetaCyc, so a group may be only a fragment of its pathway.

reaction | equation | compartment | EC | gene rule | PMID
2-amino-4-hydroxy-6-(D-erythro-1,2,3-trihydroxypropyl)-7,8-dihydropteridine glycolaldehyde-lyase | Dihydroneopterin <-> Glycolaldehyde + 6-hydroxymethyl dihydropterin | cytosol | 4.1.2.25 | 1590_._216_._peg_._1605 | -
ATP:2-amino-4-hydroxy-6-hydroxymethyl-7,8-dihydropteridine 6'-pyrophosphotransferase | ATP + 6-hydroxymethyl dihydropterin <-> AMP + H+ + 2-Amino-4-hydroxy-6-hydroxymethyl-7-8-dihydropteridinediphosphate | cytosol | 2.7.6.3 | 1590_._216_._peg_._1604 | -
2-amino-4-hydroxy-6-hydroxymethyl-7,8-dihydropteridine-diphosphate:4-aminobenzoate 2-amino-4-hydroxydihydropteridine-6-methenyltransferase | ABEE + 2-Amino-4-hydroxy-6-hydroxymethyl-7-8-dihydropteridinediphosphate -> PPi + H+ + Dihydropteroate | cytosol | 2.5.1.15 | 1590_._216_._peg_._1600 or 1590_._216_._peg_._96 | -
2-amino-4-hydroxy-6-hydroxymethyl-7,8-dihydropteridine:4-aminobenzoate 2-amino-4-hydroxydihydropteridine-6-methenyltransferase | ABEE + 6-hydroxymethyl dihydropterin <-> H2O + Dihydropteroate | cytosol | 2.5.1.15 | 1590_._216_._peg_._1600 or 1590_._216_._peg_._96 | -
7,8-dihydropteroate:L-glutamate ligase (ADP-forming) | ATP + L-Glutamate + Dihydropteroate -> ADP + Phosphate + H+ + Dihydrofolate | cytosol | 6.3.2.12, 6.3.2.17 | (1590_._216_._peg_._1602 or 1590_._216_._peg_._1968) and (1590_._216_._peg_._1602 or 1590_._216_._peg_._1968) | -
GTP 8,9-hydrolase | H2O + GTP -> Formamidopyrimidine nucleoside triphosphate | cytosol | 3.5.4.16 | 1590_._216_._peg_._1603 or 1590_._216_._peg_._2072 | -
formamidopyrimidine nucleoside triphosphate amidohydrolase | H2O + Formamidopyrimidine nucleoside triphosphate <-> Formate + H+ + 2,5-Diaminopyrimidine nucleoside triphosphate | cytosol | 3.5.4.16 | 1590_._216_._peg_._1603 or 1590_._216_._peg_._2072 | -
2,5-Diaminopyrimidine nucleoside triphosphate mutase | 2,5-Diaminopyrimidine nucleoside triphosphate <-> 2,5-Diamino-6-(5'-triphosphoryl-3',4'-trihydroxy-2'-oxopentyl)- amino-4-oxopyrimidine | cytosol | 3.5.4.16 | 1590_._216_._peg_._1603 or 1590_._216_._peg_._2072 | -
2-Amino-4-hydroxy-6-(erythro-1,2,3-trihydroxypropyl) dihydropteridine triphosphate hydrolase | 2,5-Diamino-6-(5'-triphosphoryl-3',4'-trihydroxy-2'-oxopentyl)- amino-4-oxopyrimidine -> H2O + 7,8-Dihydroneopterin 3'-triphosphate | cytosol | 3.5.4.16 | 1590_._216_._peg_._1603 or 1590_._216_._peg_._2072 | -
Tetrahydrofolate:L-glutamate gamma-ligase (ADP-forming) | ATP + L-Glutamate + Tetrahydrofolate -> ADP + Phosphate + H+ + THF-L-glutamate | cytosol | 6.3.2.17 | (1590_._216_._peg_._1602 or 1590_._216_._peg_._1968) and (1590_._216_._peg_._1602 or 1590_._216_._peg_._1968) | -